SRR9222049.asm1 (Gibbons-Lab/2021_microbiome_course_data): Amino acids and related molecules
Organism: an organism or community that the file does not name
18 reactions and 9 genes.
The model file names no subsystems; reactions are grouped by the subsystem or pathway that their identifiers have in BiGG, VMH, KEGG or MetaCyc, so a group may be only a fragment of its pathway.

reaction | equation | compartment | EC | gene rule | PMID
APATi: Tetrahydrodipicolinate acetyltransferase | Acetyl-CoA + H2O + 2,3,4,5-Tetrahydrodipicolinate <=> N Acetyl L 2 amino 6 oxopimelate + CoA | cytosol | 2.3.1.-, 2.3.1.89 | k141_20_22 | -
APTA1i: Acetyl L L diaminopimelate aminotransferase | N Acetyl L 2 amino 6 oxopimelate + L-Glutamate => N6 Acetyl LL 2 6 diaminopimelate + 2-Oxoglutarate | cytosol | - | k141_38_9 | -
ADPDA: N6 acetyl LL 2 6 diaminoheptanedioate amidohydrolase | N6 Acetyl LL 2 6 diaminopimelate + H2O <=> LL-2,6-Diaminoheptanedioate + Acetate | cytosol | - | k141_20_23 | -
HSTPTr: Histidinol phosphate transaminase | L-Glutamate + 3-(Imidazol-4-yl)-2-oxopropyl phosphate <=> 2-Oxoglutarate + L-Histidinol phosphate | cytosol | 2.6.1.9 | - | -
DHAD3: Dihydroxy acid dehydratase  2 3 dihydroxy 3 methylpentanoate | (R)-2,3-Dihydroxy-3-methylpentanoate => R 2 Oxo 3 methylpentanoate + H2O | cytosol | - | k141_49_79 | -
ILEDHr: Isoleucine dehydrogenase | H2O + L-Isoleucine + NAD+ <=> R 2 Oxo 3 methylpentanoate + H+ + NADH + Ammonium | cytosol | 1.4.1.20, 1.4.1.9 | - | -
IZPN_1: Imidazolonepropionase | 4-Imidazolone-5-propanoate + H2O => N-Formimidoyl-L-glutamate | cytosol | 3.5.2.7 | k141_4_23 | -
FGLU_1: Formimidoylglutamase | N-Formimidoyl-L-glutamate + H2O => Formamide + L-Glutamate | cytosol | 3.5.3.8 | k141_4_31 | -
ORNTAC_1: Ornithine transacetylase | N2-Acetyl-L-ornithine + L-Glutamate <=> N-Acetyl-L-glutamate + L Ornithine | cytosol | 2.3.1.35 | - | -
OCBT_1: Ornithine carbamoyltransferase | Carbamoyl phosphate + L Ornithine <=> L-Citrulline + H+ + Phosphate | cytosol | 2.1.3.3 | k141_50_66 | -
METSR_S1: L methionine S oxide reductase  trdrd | L Methionine S oxide + Reduced thioredoxin => H2O + L-Methionine + Oxidized thioredoxin | cytosol | 1.8.4.13, 1.8.4.14 | k141_19_37 | -
METSR_R2: L methionine R oxide  H2O2 | Hydrogen peroxide + L-Methionine => H2O + L methionine R oxide | cytosol | - | k141_19_37 | -
METSR_R1: L methionine R oxide reductase  trdrd | L methionine R oxide + Reduced thioredoxin => H2O + L-Methionine + Oxidized thioredoxin | cytosol | - | k141_19_37 | -
SALADC2: Sulfinoalanine decarboxylase | L-Cysteate + H+ => CO2 + Taurine | cytosol | 4.1.1.15, 4.1.1.29 | - | -
SHSL3: O succinylhomoserine lyase  methanethiol | Methanethiol + O-Succinyl-L-homoserine => H+ + L-Methionine + Succinate | cytosol | 4.2.99.9 | k141_25_5 | -
TRPAS1: Tryptophanase  L cysteine | L-Cysteine + H2O => Hydrogen sulfide + Ammonium + Pyruvate | cytosol | 4.4.1.1, 4.4.1.28, 4.4.1.8 | k141_25_5 | -
IGPDH_1: Imidazoleglycerol phosphate dehydratase | D-erythro-1-(Imidazol-4-yl)glycerol 3-phosphate => H2O + 3-(Imidazol-4-yl)-2-oxopropyl phosphate | cytosol | 4.2.1.19 | - | -
PRAMPC_1: Phosphoribosyl AMP cyclohydrolase | H2O + 1-(5-Phosphoribosyl)-AMP => 1-(5-Phosphoribosyl)-5-[(5-phosphoribosylamino)methylideneamino]imidazole-4-carboxamide | cytosol | 3.5.4.19 | - | -